De Novo Triacylglycerol Biosynthesis TG(18:0/20:4(5Z,8Z,11Z,14Z)/20:0) (SMP0018625, PW019500)

Organism: Homo sapiens
Category: Metabolic

Description
A triglyceride (TG, triacylglycerol, TAG, or triacylglyceride) is an ester derived from glycerol and three fatty acids. Triglycerides are the main constituents of body fat in humans and other animals, as well as vegetable fat. They are also present in the blood to enable the bidirectional transference of adipose fat and blood glucose from the liver, and are a major component of human skin oils. (Wikipedia) De novo biosynthesis of triglycerides is also known as the phosphatidic acid pathway, and it is mainly associated with the liver and adipose tissue. All membrane-localized enzymes are coloured dark green in the image. First, dihydroxyacetone phosphate (or glycerone phosphate) from glycolysis is used by the cytosolic enzyme glycerol-3-phosphate dehydrogenase [NAD(+)] to synthesize sn-glycerol 3-phosphate. Second, the mitochondrial outer membrane enzyme glycerol-3-phosphate acyltransferase esterifies an acyl-group to the sn-1 position of sn-glycerol 3-phosphate to form 1-acyl-sn-glycerol 3-phosphate (lysophosphatidic acid or LPA). The next three steps are localized to the endoplasmic reticulum membrane. The enzyme 1-acyl-sn-glycerol-3-phosphate acyltransferase converts LPA into phosphatidic acid (1,2-diacyl-sn-glycerol 3-phosphate) by esterifying an acyl-group to the sn-2 position of the glycerol backbone. Next, magnesium-dependent phosphatidate phosphatase catalyzes the conversion of phosphatidic acid into diacylglycerol. Last, the enzyme diacylglycerol O-acyltransferase synthesizes triacylglycerol from diacylglycerol and a fatty acyl-CoA.

Steps
1. NADH + Dihydroxyacetone phosphate + Hydrogen Ion => NAD + Glycerol 3-phosphate; catalyst: Glycerol-3-phosphate dehydrogenase [NAD(+)], cytoplasmic (GPD1)
2. Stearoyl-CoA + Glycerol 3-phosphate => Coenzyme A + LPA(18:0/0:0); catalyst: Glycerol-3-phosphate acyltransferase 1, mitochondrial (GPAM)
3. LPA(18:0/0:0) + Arachidonyl-CoA => Coenzyme A + PA(18:0/20:4(5Z,8Z,11Z,14Z)); catalyst: 1-acyl-sn-glycerol-3-phosphate acyltransferase alpha (AGPAT1)
4. Water + PA(18:0/20:4(5Z,8Z,11Z,14Z)) => DG(18:0/20:4(5Z,8Z,11Z,14Z)/0:0) + Phosphate; catalyst: Phosphatidate phosphatase LPIN1 (LPIN1)
5. Eicosanoyl-CoA + DG(18:0/20:4(5Z,8Z,11Z,14Z)/0:0) => Coenzyme A + TG(18:0/20:4(5Z,8Z,11Z,14Z)/20:0); catalyst: Diacylglycerol O-acyltransferase 1 (DGAT1)

Linked pathways
Glycolysis via Dihydroxyacetone phosphate

Proteins
1-acyl-sn-glycerol-3-phosphate acyltransferase alpha (AGPAT1, Q99943); Diacylglycerol O-acyltransferase 1 (DGAT1, O75907); Glycerol-3-phosphate acyltransferase 1, mitochondrial (GPAM, Q9HCL2); Glycerol-3-phosphate dehydrogenase [NAD(+)], cytoplasmic (GPD1, P21695); Phosphatidate phosphatase LPIN1 (LPIN1, Q14693)

Metabolites
Arachidonyl-CoA; Coenzyme A; DG(18:0/20:4(5Z,8Z,11Z,14Z)/0:0); Dihydroxyacetone phosphate; Eicosanoyl-CoA; Glycerol 3-phosphate; Hydrogen Ion; LPA(18:0/0:0); NAD; NADH; PA(18:0/20:4(5Z,8Z,11Z,14Z)); Phosphate; Stearoyl-CoA; TG(18:0/20:4(5Z,8Z,11Z,14Z)/20:0); Water

References
PMID 18238778, PMID 21873652, PMID 16214399, PMID 8944226, PMID 24549054, PMID 7772607, PMID 14702039, PMID 17974005